Cardiolipin Biosynthesis CL(i-13:0/i-13:0/a-15:0/i-17:0) (SMP0057253, PW058174)

Organism: Homo sapiens
Category: Disease

Reactions and transport:
1. NADH + Dihydroxyacetone phosphate + Hydrogen Ion => NAD + Glycerol 3-phosphate; catalysed by Glycerol-3-phosphate dehydrogenase [NAD(+)], cytoplasmic (GPD1)
2. Isotridecanoyl-CoA + Glycerol 3-phosphate => Coenzyme A + LPA(i-13:0/0:0); catalysed by Glycerol-3-phosphate acyltransferase 1, mitochondrial (GPAM)
3. LPA(i-13:0/0:0) + Isotridecanoyl-CoA => Coenzyme A + PA(i-13:0/i-13:0); catalysed by 1-acyl-sn-glycerol-3-phosphate acyltransferase epsilon (AGPAT5)
4. Cytidine triphosphate + PA(i-13:0/i-13:0) => CDP-DG(i-13:0/i-13:0) + Pyrophosphate; catalysed by Phosphatidate cytidylyltransferase 2 (CDS2); EC 2.7.7.41
5. CDP-DG(i-13:0/i-13:0) + Glycerol 3-phosphate => Cytidine monophosphate + PGP(i-13:0/i-13:0); catalysed by CDP-diacylglycerol--glycerol-3-phosphate 3-phosphatidyltransferase, mitochondrial (PGS1); EC 2.7.8.5
6. Water + PGP(i-13:0/i-13:0) => Phosphate + PG(i-13:0/i-13:0); catalysed by Phosphatidylglycerophosphatase and protein-tyrosine phosphatase 1 (PTPMT1)
7. CDP-DG(a-15:0/i-17:0) + PG(i-13:0/i-13:0) => Cytidine monophosphate + CL(i-13:0/i-13:0/a-15:0/i-17:0); catalysed by Cardiolipin synthase (CRLS1)

Linked pathways:
Glycolysis via Dihydroxyacetone phosphate

Proteins:
Phosphatidate cytidylyltransferase 2 (CDS2, O95674); Cardiolipin synthase (CRLS1, Q9UJA2); CDP-diacylglycerol--glycerol-3-phosphate 3-phosphatidyltransferase, mitochondrial (PGS1, Q32NB8); Glycerol-3-phosphate acyltransferase 1, mitochondrial (GPAM, Q9HCL2); Glycerol-3-phosphate dehydrogenase [NAD(+)], cytoplasmic (GPD1, P21695); Phosphatidylglycerophosphatase and protein-tyrosine phosphatase 1 (PTPMT1, Q8WUK0); 1-acyl-sn-glycerol-3-phosphate acyltransferase epsilon (AGPAT5, Q9NUQ2)

Metabolites:
CDP-DG(a-15:0/i-17:0); CDP-DG(i-13:0/i-13:0); CL(i-13:0/i-13:0/a-15:0/i-17:0); Coenzyme A; Cytidine monophosphate; Cytidine triphosphate; Dihydroxyacetone phosphate; Glycerol 3-phosphate; Hydrogen Ion; Isotridecanoyl-CoA; LPA(i-13:0/0:0); NAD; NADH; PA(i-13:0/i-13:0); PG(i-13:0/i-13:0); PGP(i-13:0/i-13:0); Phosphate; Pyrophosphate; Water

Description:
Cardiolipin (CL) is an important component of the inner mitochondrial membrane where it constitutes about 20% of the total lipid composition. It is essential for the optimal function of numerous enzymes that are involved in mitochondrial energy metabolism. (Wikipedia) Cardiolipin biosynthesis occurs mainly in the mitochondria, but there also exists an alternative synthesis route for CDP-diacylglycerol that takes place in the endoplasmic reticulum. This second route may supplement this pathway. All membrane-localized enzymes are coloured dark green in the image. First, dihydroxyacetone phosphate (or glycerone phosphate) from glycolysis is used by the cytosolic enzyme glycerol-3-phosphate dehydrogenase [NAD(+)] to synthesize sn-glycerol 3-phosphate. Second, the mitochondrial outer membrane enzyme glycerol-3-phosphate acyltransferase esterifies an acyl-group to the sn-1 position of sn-glycerol 3-phosphate to form 1-acyl-sn-glycerol 3-phosphate (lysophosphatidic acid or LPA). Third, the enzyme 1-acyl-sn-glycerol-3-phosphate acyltransferase converts LPA into phosphatidic acid (PA or 1,2-diacyl-sn-glycerol 3-phosphate) by esterifying an acyl-group to the sn-2 position of the glycerol backbone. PA is then transferred to the inner mitochondrial membrane to continue cardiolipin synthesis. Fourth, magnesium-dependent phosphatidate cytidylyltransferase catalyzes the conversion of PA into CDP-diacylglycerol. Fifth, CDP-diacylglycerol--glycerol-3-phosphate 3-phosphatidyltransferase synthesizes phosphatidylglycerophosphate (PGP). Sixth, phosphatidylglycerophosphatase and protein-tyrosine phosphatase dephosphorylates PGP to form phosphatidylglycerol (PG). Last, cardiolipin synthase catalyzes the synthesis of cardiolipin by transferring a phosphatidyl group from a second CDP-diacylglycerol to PG. It requires a divalent metal cation cofactor. Newly synthesized cardiolipins undergo remodeling, a process carried out by the enzyme tafazzin. A mutated tafazzin gene disrupts this post-synthetic remodeling and causes Barth syndrome (BTHS), an X-linked human disease (PMID: 16973164). BTHS patients seem to lack acyl specificity and consequently, many potential cardiolipin species can exist (PMID: 16226238).

References:
PMID 16678169, PMID 21173190, PMID 22409430, PMID 18238778, PMID 16460752, PMID 24549054, PMID 7772607, PMID 14702039, PMID 17974005